KBase model GCF_000025725.1: Nicotinate and nicotinamide metabolism
Organism: Denitrovibrio acetiphilus DSM 12809
11 reactions and 10 genes.
The model file names no subsystems; reactions are grouped by the subsystem or pathway that their identifiers have in BiGG, VMH, KEGG or MetaCyc, so a group may be only a fragment of its pathway.

reaction | equation | compartment | EC | gene rule | PMID
Nicotinamide ribonucleotide phosphohydrolase | H2O + Nicotinamide ribonucleotide → Phosphate + N-Ribosylnicotinamide | cytosol | 3.1.3.5 | DACET_RS12960 and DACET_RS06945 | -
Nicotinamide amidohydrolase | H2O + Nicotinamide → NH3 + Niacin | cytosol | 3.5.1.19, 3.5.1.4 | DACET_RS12650 | -
Nicotinate D-ribonucleotide:diphosphate phosphoribosyltransferase | PRPP + Niacin → PPi + Nicotinate ribonucleotide | cytosol | 2.4.2.11 | - | -
Nicotinate D-ribonucleotide phosphohydrolase | H2O + Nicotinate ribonucleotide → Phosphate + Nicotinate D-ribonucleoside | cytosol | 3.1.3.5 | DACET_RS12960 and DACET_RS06945 | -
ATP:nicotinamide-nucleotide adenylyltransferase | ATP + Nicotinate ribonucleotide ⇌ PPi + Deamido-NAD | cytosol | 2.7.7.1, 2.7.7.18 | DACET_RS09490 | -
Deamido-NAD+:L-glutamine amido-ligase (AMP-forming) | H2O + ATP + L-Glutamine + Deamido-NAD → NAD + PPi + AMP + L-Glutamate + 2 H+ | cytosol | 6.3.5.1 | DACET_RS00385 | -
deamido-NAD+:ammonia ligase (AMP-forming) | ATP + NH3 + Deamido-NAD → NAD + PPi + AMP + 2 H+ | cytosol | 6.3.1.5, 6.3.5.1 | DACET_RS00390 | -
ATP:NAD+ 2'-phosphotransferase | ATP + NAD ⇌ NADP + ADP + H+ | cytosol | 2.7.1.23 | DACET_RS09555 | -
L-aspartate:oxygen oxidoreductase | O2 + L-Aspartate → H2O2 + H+ + Iminoaspartate | cytosol | 1.4.3.16 | DACET_RS03740 | -
glycerone phosphate:iminosuccinate alkyltransferase (cyclizing) | Glycerone-phosphate + Iminoaspartate → 2 H2O + Phosphate + Quinolinate | cytosol | 2.5.1.72 | DACET_RS09660 | -
Nicotinate-nucleotide:pyrophosphate phosphoribosyltransferase (carboxylating) | H+ + PRPP + Quinolinate → CO2 + PPi + Nicotinate ribonucleotide | cytosol | 2.4.2.19 | DACET_RS08750 | -